One subsystem of AGORA2 Enterococcus faecalis Com 6, a genome-scale metabolic model of Enterococcus faecalis Com 6, version 2.01: 7 reactions and 8 genes.

- D-Glutamate <=> L-glutamate in the cytosol. glutamate racemase (EC 5.1.1.3), encoded by 1158634.3.963.peg.
- 2-Oxoglutarate + L-alanine <=> L-glutamate + Pyruvate in the cytosol. L-Alanine Transaminase (EC 2.6.1.2), encoded by 1158634.3.1142.peg.
- ATP + L-glutamate + Ammonium => ADP + L-glutamine + H+ + phosphate in the cytosol. Glutamine Synthetase (EC 6.3.1.2), encoded by 1158634.3.1714_18.peg.
- 2 L-glutamate + NADP+ <=> 2-Oxoglutarate + L-glutamine + H+ + NADPH in the cytosol. L-Glutamate:NADP+ oxidoreductase (transaminating) (EC 1.4.1.13), encoded by (UE7_RS13670 or UE7_RS13770) and unknown gene.
- L-glutamate + H2O + NADP+ <=> 2-Oxoglutarate + H+ + NADPH + Ammonium in the cytosol. glutamate dehydrogenase (NADP) (EC 1.4.1.4), encoded by 1158634.3.1252_8.peg.
- 2-Oxoglutarate + L-glutamine + H+ + NADH => 2 L-glutamate + NAD+ in the cytosol. glutamate synthase (NADH2) (EC 1.4.1.13), encoded by 1158634.3.2066_2.peg or 1158634.3.2087_2.peg.
- 1-Pyrroline-5-carboxylate + 2 H2O + NAD+ => L-glutamate + H+ + NADH in the cytosol. 1-pyrroline-5-carboxylate dehydrogenase (EC 1.5.1.12), no gene assigned.

Genes: 1158634.3.1142.peg, 1158634.3.1714_18.peg, 1158634.3.1252_8.peg, UE7_RS13670, UE7_RS13770, 1158634.3.963.peg, 1158634.3.2066_2.peg, 1158634.3.2087_2.peg

Subsystem: Glutamate metabolism